One subsystem of bigg_universe (cdanielmachado/carveme), a genome-scale metabolic model of an organism or community that the file does not name: 1121 reactions (part 8 of 10).
The model file names no subsystems; reactions are grouped by the subsystem or pathway that their identifiers have in BiGG, VMH, KEGG or MetaCyc, so a group may be only a fragment of its pathway.

793. Phospholipid: diacylglycerol acyltransferase (16:0/16:0/18:2(9Z,12Z))
   1,2-Diacyl-sn-glycerol (dihexadecanoyl, n-C16:0) + Phosphatidylethanolamine(18:2(9Z,12Z)/18:2(9Z,12Z)) <-> 1-18:2(9Z,12Z)-2-lysophosphatidylethanolamine + Triacylglycerol (16:0/16:0/18:2(9Z,12Z))  (cytosol)

794. Phospholipid: diacylglycerol acyltransferase (22:6(4Z,7Z,10Z,13Z,16Z,19Z)/20:5(5Z,8Z,11Z,14Z,17Z)/20:4(5Z,8Z,11Z,14Z))
   1,2-Diacyl-sn-glycerol(22:6(4Z,7Z,10Z,13Z,16Z,19Z)/20:5(5Z,8Z,11Z,14Z,17Z)) + Phosphatidylethanolamine(18:2(9Z,12Z)/20:4(5Z,8Z,11Z,14Z)) <-> 1-18:2(9Z,12Z)-2-lysophosphatidylethanolamine + Triacylglycerol (22:6(4Z,7Z,10Z,13Z,16Z,19Z)/20:5(5Z,8Z,11Z,14Z,17Z)/20:4(5Z,8Z,11Z,14Z))  (cytosol)

795. Phospholipid: diacylglycerol acyltransferase (22:6(4Z,7Z,10Z,13Z,16Z,19Z)/20:5(5Z,8Z,11Z,14Z,17Z)/22:6(4Z,7Z,10Z,13Z,16Z,19Z))
   1,2-Diacyl-sn-glycerol(22:6(4Z,7Z,10Z,13Z,16Z,19Z)/20:5(5Z,8Z,11Z,14Z,17Z)) + Phosphatidylethanolamine(18:2(9Z,12Z)/22:6(4Z,7Z,10Z,13Z,16Z,19Z)) <-> 1-18:2(9Z,12Z)-2-lysophosphatidylethanolamine + Triacylglycerol (22:6(4Z,7Z,10Z,13Z,16Z,19Z)/20:5(5Z,8Z,11Z,14Z,17Z)/22:6(4Z,7Z,10Z,13Z,16Z,19Z))  (cytosol)

796. Phospholipid: diacylglycerol acyltransferase (20:5(5Z,8Z,11Z,14Z,17Z)/20:5(5Z,8Z,11Z,14Z,17Z)/20:4(5Z,8Z,11Z,14Z))
   1,2-Diacyl-sn-glycerol(20:5(5Z,8Z,11Z,14Z,17Z)/20:5(5Z,8Z,11Z,14Z,17Z)) + Phosphatidylethanolamine(18:2(9Z,12Z)/20:4(5Z,8Z,11Z,14Z)) <-> 1-18:2(9Z,12Z)-2-lysophosphatidylethanolamine + Triacylglycerol (20:5(5Z,8Z,11Z,14Z,17Z)/20:5(5Z,8Z,11Z,14Z,17Z)/20:4(5Z,8Z,11Z,14Z))  (cytosol)

797. Phospholipid: diacylglycerol acyltransferase (20:5(5Z,8Z,11Z,14Z,17Z)/20:5(5Z,8Z,11Z,14Z,17Z)/22:6(4Z,7Z,10Z,13Z,16Z,19Z))
   1,2-Diacyl-sn-glycerol(20:5(5Z,8Z,11Z,14Z,17Z)/20:5(5Z,8Z,11Z,14Z,17Z)) + Phosphatidylethanolamine(18:2(9Z,12Z)/22:6(4Z,7Z,10Z,13Z,16Z,19Z)) <-> 1-18:2(9Z,12Z)-2-lysophosphatidylethanolamine + Triacylglycerol (20:5(5Z,8Z,11Z,14Z,17Z)/20:5(5Z,8Z,11Z,14Z,17Z)/22:6(4Z,7Z,10Z,13Z,16Z,19Z))  (cytosol)

798. Phospholipid: diacylglycerol acyltransferase (20:5(5Z,8Z,11Z,14Z,17Z)/20:5(5Z,8Z,11Z,14Z,17Z)/20:5(5Z,8Z,11Z,14Z,17Z))
   1,2-Diacyl-sn-glycerol(20:5(5Z,8Z,11Z,14Z,17Z)/20:5(5Z,8Z,11Z,14Z,17Z)) + Phosphatidylethanolamine(18:2(9Z,12Z)/20:5(5Z,8Z,11Z,14Z,17Z)) <-> 1-18:2(9Z,12Z)-2-lysophosphatidylethanolamine + Triacylglycerol (20:5(5Z,8Z,11Z,14Z,17Z)/20:5(5Z,8Z,11Z,14Z,17Z)/20:5(5Z,8Z,11Z,14Z,17Z))  (cytosol)

799. Phospholipid: diacylglycerol acyltransferase (20:5(5Z,8Z,11Z,14Z,17Z)/20:5(5Z,8Z,11Z,14Z,17Z)/18:3(6Z,9Z,12Z))
   1,2-Diacyl-sn-glycerol(20:5(5Z,8Z,11Z,14Z,17Z)/20:5(5Z,8Z,11Z,14Z,17Z)) + Phosphatidylethanolamine(18:2(9Z,12Z)/18:3(6Z,9Z,12Z)) <-> 1-18:2(9Z,12Z)-2-lysophosphatidylethanolamine + Triacylglycerol (20:5(5Z,8Z,11Z,14Z,17Z)/20:5(5Z,8Z,11Z,14Z,17Z)/18:3(6Z,9Z,12Z))  (cytosol)

800. Phospholipid: diacylglycerol acyltransferase (20:5(5Z,8Z,11Z,14Z,17Z)/20:5(5Z,8Z,11Z,14Z,17Z)/18:2(9Z,12Z))
   1,2-Diacyl-sn-glycerol(20:5(5Z,8Z,11Z,14Z,17Z)/20:5(5Z,8Z,11Z,14Z,17Z)) + Phosphatidylethanolamine(18:2(9Z,12Z)/18:2(9Z,12Z)) <-> 1-18:2(9Z,12Z)-2-lysophosphatidylethanolamine + Triacylglycerol (20:5(5Z,8Z,11Z,14Z,17Z)/20:5(5Z,8Z,11Z,14Z,17Z)/18:2(9Z,12Z))  (cytosol)

801. Phospholipid: diacylglycerol acyltransferase (20:5(5Z,8Z,11Z,14Z,17Z)/20:5(5Z,8Z,11Z,14Z,17Z)/16:0)
   1,2-Diacyl-sn-glycerol(20:5(5Z,8Z,11Z,14Z,17Z)/20:5(5Z,8Z,11Z,14Z,17Z)) + Phosphatidylethanolamine(18:2(9Z,12Z)/16:0) <-> 1-18:2(9Z,12Z)-2-lysophosphatidylethanolamine + Triacylglycerol (20:5(5Z,8Z,11Z,14Z,17Z)/20:5(5Z,8Z,11Z,14Z,17Z)/16:0)  (cytosol)

802. Phospholipid: diacylglycerol acyltransferase (16:1(9Z)/20:4(5Z,8Z,11Z,14Z)/20:4(5Z,8Z,11Z,14Z))
   1,2-Diacyl-sn-glycerol(16:1(9Z)/20:4(5Z,8Z,11Z,14Z)) + Phosphatidylethanolamine(18:2(9Z,12Z)/20:4(5Z,8Z,11Z,14Z)) <-> 1-18:2(9Z,12Z)-2-lysophosphatidylethanolamine + Triacylglycerol (16:1(9Z)/20:4(5Z,8Z,11Z,14Z)/20:4(5Z,8Z,11Z,14Z))  (cytosol)

803. Phospholipid: diacylglycerol acyltransferase (16:1(9Z)/20:4(5Z,8Z,11Z,14Z)/16:1(9Z))
   1,2-Diacyl-sn-glycerol(16:1(9Z)/20:4(5Z,8Z,11Z,14Z)) + Phosphatidylethanolamine(18:2(9Z,12Z)/16:1(9Z)) <-> 1-18:2(9Z,12Z)-2-lysophosphatidylethanolamine + Triacylglycerol (16:1(9Z)/20:4(5Z,8Z,11Z,14Z)/16:1(9Z))  (cytosol)

804. Phospholipid: diacylglycerol acyltransferase (16:1(9Z)/20:4(5Z,8Z,11Z,14Z)/16:0)
   1,2-Diacyl-sn-glycerol(16:1(9Z)/20:4(5Z,8Z,11Z,14Z)) + Phosphatidylethanolamine(18:2(9Z,12Z)/16:0) <-> 1-18:2(9Z,12Z)-2-lysophosphatidylethanolamine + Triacylglycerol (16:1(9Z)/20:4(5Z,8Z,11Z,14Z)/16:0)  (cytosol)

805. Phospholipid: diacylglycerol acyltransferase (16:1(9Z)/20:5(5Z,8Z,11Z,14Z,17Z)/20:4(5Z,8Z,11Z,14Z))
   1,2-Diacyl-sn-glycerol(16:1(9Z)/20:5(5Z,8Z,11Z,14Z,17Z)) + Phosphatidylethanolamine(18:2(9Z,12Z)/20:4(5Z,8Z,11Z,14Z)) <-> 1-18:2(9Z,12Z)-2-lysophosphatidylethanolamine + Triacylglycerol (16:1(9Z)/20:5(5Z,8Z,11Z,14Z,17Z)/20:4(5Z,8Z,11Z,14Z))  (cytosol)

806. Phospholipid: diacylglycerol acyltransferase (16:1(9Z)/20:5(5Z,8Z,11Z,14Z,17Z)/22:6(4Z,7Z,10Z,13Z,16Z,19Z))
   1,2-Diacyl-sn-glycerol(16:1(9Z)/20:5(5Z,8Z,11Z,14Z,17Z)) + Phosphatidylethanolamine(18:2(9Z,12Z)/22:6(4Z,7Z,10Z,13Z,16Z,19Z)) <-> 1-18:2(9Z,12Z)-2-lysophosphatidylethanolamine + Triacylglycerol (16:1(9Z)/20:5(5Z,8Z,11Z,14Z,17Z)/22:6(4Z,7Z,10Z,13Z,16Z,19Z))  (cytosol)

807. Phospholipid: diacylglycerol acyltransferase (16:1(9Z)/20:5(5Z,8Z,11Z,14Z,17Z)/20:5(5Z,8Z,11Z,14Z,17Z))
   1,2-Diacyl-sn-glycerol(16:1(9Z)/20:5(5Z,8Z,11Z,14Z,17Z)) + Phosphatidylethanolamine(18:2(9Z,12Z)/20:5(5Z,8Z,11Z,14Z,17Z)) <-> 1-18:2(9Z,12Z)-2-lysophosphatidylethanolamine + Triacylglycerol (16:1(9Z)/20:5(5Z,8Z,11Z,14Z,17Z)/20:5(5Z,8Z,11Z,14Z,17Z))  (cytosol)

808. Phospholipid: diacylglycerol acyltransferase (16:1(9Z)/20:5(5Z,8Z,11Z,14Z,17Z)/18:3(6Z,9Z,12Z))
   1,2-Diacyl-sn-glycerol(16:1(9Z)/20:5(5Z,8Z,11Z,14Z,17Z)) + Phosphatidylethanolamine(18:2(9Z,12Z)/18:3(6Z,9Z,12Z)) <-> 1-18:2(9Z,12Z)-2-lysophosphatidylethanolamine + Triacylglycerol (16:1(9Z)/20:5(5Z,8Z,11Z,14Z,17Z)/18:3(6Z,9Z,12Z))  (cytosol)

809. Phospholipid: diacylglycerol acyltransferase (16:1(9Z)/20:5(5Z,8Z,11Z,14Z,17Z)/16:1(9Z))
   1,2-Diacyl-sn-glycerol(16:1(9Z)/20:5(5Z,8Z,11Z,14Z,17Z)) + Phosphatidylethanolamine(18:2(9Z,12Z)/16:1(9Z)) <-> 1-18:2(9Z,12Z)-2-lysophosphatidylethanolamine + Triacylglycerol (16:1(9Z)/20:5(5Z,8Z,11Z,14Z,17Z)/16:1(9Z))  (cytosol)

810. Phospholipid: diacylglycerol acyltransferase (16:1(9Z)/20:5(5Z,8Z,11Z,14Z,17Z)/18:2(9Z,12Z))
   1,2-Diacyl-sn-glycerol(16:1(9Z)/20:5(5Z,8Z,11Z,14Z,17Z)) + Phosphatidylethanolamine(18:2(9Z,12Z)/18:2(9Z,12Z)) <-> 1-18:2(9Z,12Z)-2-lysophosphatidylethanolamine + Triacylglycerol (16:1(9Z)/20:5(5Z,8Z,11Z,14Z,17Z)/18:2(9Z,12Z))  (cytosol)

811. Phospholipid: diacylglycerol acyltransferase (16:1(9Z)/20:5(5Z,8Z,11Z,14Z,17Z)/18:1(9Z))
   1,2-Diacyl-sn-glycerol(16:1(9Z)/20:5(5Z,8Z,11Z,14Z,17Z)) + Phosphatidylethanolamine(18:2(9Z,12Z)/18:1(9Z)) <-> 1-18:2(9Z,12Z)-2-lysophosphatidylethanolamine + Triacylglycerol (16:1(9Z)/20:5(5Z,8Z,11Z,14Z,17Z)/18:1(9Z))  (cytosol)

812. Phospholipid: diacylglycerol acyltransferase (16:1(9Z)/20:5(5Z,8Z,11Z,14Z,17Z)/16:0)
   1,2-Diacyl-sn-glycerol(16:1(9Z)/20:5(5Z,8Z,11Z,14Z,17Z)) + Phosphatidylethanolamine(18:2(9Z,12Z)/16:0) <-> 1-18:2(9Z,12Z)-2-lysophosphatidylethanolamine + Triacylglycerol (16:1(9Z)/20:5(5Z,8Z,11Z,14Z,17Z)/16:0)  (cytosol)

813. Phospholipid: diacylglycerol acyltransferase (16:1(9Z)/16:1(9Z)/18:3(6Z,9Z,12Z))
   1,2-Diacyl-sn-glycerol (dihexadec-9-enoyl, n-C16:1) + Phosphatidylethanolamine(18:2(9Z,12Z)/18:3(6Z,9Z,12Z)) <-> 1-18:2(9Z,12Z)-2-lysophosphatidylethanolamine + Triacylglycerol (16:1(9Z)/16:1(9Z)/18:3(6Z,9Z,12Z))  (cytosol)

814. Phospholipid: diacylglycerol acyltransferase (16:1(9Z)/16:1(9Z)/16:1(9Z))
   1,2-Diacyl-sn-glycerol (dihexadec-9-enoyl, n-C16:1) + Phosphatidylethanolamine(18:2(9Z,12Z)/16:1(9Z)) <-> 1-18:2(9Z,12Z)-2-lysophosphatidylethanolamine + Triacylglycerol (16:1(9Z)/16:1(9Z)/16:1(9Z))  (cytosol)

815. Phospholipid: diacylglycerol acyltransferase (16:1(9Z)/16:1(9Z)/18:2(9Z,12Z))
   1,2-Diacyl-sn-glycerol (dihexadec-9-enoyl, n-C16:1) + Phosphatidylethanolamine(18:2(9Z,12Z)/18:2(9Z,12Z)) <-> 1-18:2(9Z,12Z)-2-lysophosphatidylethanolamine + Triacylglycerol (16:1(9Z)/16:1(9Z)/18:2(9Z,12Z))  (cytosol)

816. Phospholipid: diacylglycerol acyltransferase (16:1(9Z)/14:0/18:3(6Z,9Z,12Z))
   1,2-Diacyl-sn-glycerol(16:1(9Z)/14:0) + Phosphatidylethanolamine(18:2(9Z,12Z)/18:3(6Z,9Z,12Z)) <-> 1-18:2(9Z,12Z)-2-lysophosphatidylethanolamine + Triacylglycerol (16:1(9Z)/14:0/18:3(6Z,9Z,12Z))  (cytosol)

817. Phospholipid: diacylglycerol acyltransferase (16:1(9Z)/14:0/16:1(9Z))
   1,2-Diacyl-sn-glycerol(16:1(9Z)/14:0) + Phosphatidylethanolamine(18:2(9Z,12Z)/16:1(9Z)) <-> 1-18:2(9Z,12Z)-2-lysophosphatidylethanolamine + Triacylglycerol (16:1(9Z)/14:0/16:1(9Z))  (cytosol)

818. Phospholipid: diacylglycerol acyltransferase (16:1(9Z)/14:0/18:2(9Z,12Z))
   1,2-Diacyl-sn-glycerol(16:1(9Z)/14:0) + Phosphatidylethanolamine(18:2(9Z,12Z)/18:2(9Z,12Z)) <-> 1-18:2(9Z,12Z)-2-lysophosphatidylethanolamine + Triacylglycerol (16:1(9Z)/14:0/18:2(9Z,12Z))  (cytosol)

819. Phospholipid: diacylglycerol acyltransferase (16:1(9Z)/14:0/16:0)
   1,2-Diacyl-sn-glycerol(16:1(9Z)/14:0) + Phosphatidylethanolamine(18:2(9Z,12Z)/16:0) <-> 1-18:2(9Z,12Z)-2-lysophosphatidylethanolamine + Triacylglycerol (16:1(9Z)/14:0/16:0)  (cytosol)

820. Phospholipid: diacylglycerol acyltransferase (16:1(9Z)/16:0/20:5(5Z,8Z,11Z,14Z,17Z))
   1,2-Diacyl-sn-glycerol(16:1(9Z)/16:0) + Phosphatidylethanolamine(18:2(9Z,12Z)/20:5(5Z,8Z,11Z,14Z,17Z)) <-> 1-18:2(9Z,12Z)-2-lysophosphatidylethanolamine + Triacylglycerol (16:1(9Z)/16:0/20:5(5Z,8Z,11Z,14Z,17Z))  (cytosol)

821. Phospholipid: diacylglycerol acyltransferase (16:1(9Z)/16:0/18:2(9Z,12Z))
   1,2-Diacyl-sn-glycerol(16:1(9Z)/16:0) + Phosphatidylethanolamine(18:2(9Z,12Z)/18:2(9Z,12Z)) <-> 1-18:2(9Z,12Z)-2-lysophosphatidylethanolamine + Triacylglycerol (16:1(9Z)/16:0/18:2(9Z,12Z))  (cytosol)

822. Phospholipid: diacylglycerol acyltransferase (16:1(9Z)/16:0/16:0)
   1,2-Diacyl-sn-glycerol(16:1(9Z)/16:0) + Phosphatidylethanolamine(18:2(9Z,12Z)/16:0) <-> 1-18:2(9Z,12Z)-2-lysophosphatidylethanolamine + Triacylglycerol (16:1(9Z)/16:0/16:0)  (cytosol)

823. Phospholipid: diacylglycerol acyltransferase (18:2(9Z,12Z)/20:5(5Z,8Z,11Z,14Z,17Z)/20:4(5Z,8Z,11Z,14Z))
   1,2-Diacyl-sn-glycerol(18:2(9Z,12Z)/20:5(5Z,8Z,11Z,14Z,17Z)) + Phosphatidylethanolamine(18:2(9Z,12Z)/20:4(5Z,8Z,11Z,14Z)) <-> 1-18:2(9Z,12Z)-2-lysophosphatidylethanolamine + Triacylglycerol (18:2(9Z,12Z)/20:5(5Z,8Z,11Z,14Z,17Z)/20:4(5Z,8Z,11Z,14Z))  (cytosol)

824. Phospholipid: diacylglycerol acyltransferase (18:2(9Z,12Z)/20:5(5Z,8Z,11Z,14Z,17Z)/18:3(6Z,9Z,12Z))
   1,2-Diacyl-sn-glycerol(18:2(9Z,12Z)/20:5(5Z,8Z,11Z,14Z,17Z)) + Phosphatidylethanolamine(18:2(9Z,12Z)/18:3(6Z,9Z,12Z)) <-> 1-18:2(9Z,12Z)-2-lysophosphatidylethanolamine + Triacylglycerol (18:2(9Z,12Z)/20:5(5Z,8Z,11Z,14Z,17Z)/18:3(6Z,9Z,12Z))  (cytosol)

825. Phospholipid: diacylglycerol acyltransferase (18:2(9Z,12Z)/20:5(5Z,8Z,11Z,14Z,17Z)/18:2(9Z,12Z))
   1,2-Diacyl-sn-glycerol(18:2(9Z,12Z)/20:5(5Z,8Z,11Z,14Z,17Z)) + Phosphatidylethanolamine(18:2(9Z,12Z)/18:2(9Z,12Z)) <-> 1-18:2(9Z,12Z)-2-lysophosphatidylethanolamine + Triacylglycerol (18:2(9Z,12Z)/20:5(5Z,8Z,11Z,14Z,17Z)/18:2(9Z,12Z))  (cytosol)

826. Phospholipid: diacylglycerol acyltransferase (18:2(9Z,12Z)/16:0/16:1(9Z))
   1,2-Diacyl-sn-glycerol(18:2(9Z,12Z)/16:0) + Phosphatidylethanolamine(18:2(9Z,12Z)/16:1(9Z)) <-> 1-18:2(9Z,12Z)-2-lysophosphatidylethanolamine + Triacylglycerol (18:2(9Z,12Z)/16:0/16:1(9Z))  (cytosol)

827. Phospholipid: diacylglycerol acyltransferase (14:0/20:4(5Z,8Z,11Z,14Z)/16:1(9Z))
   1,2-Diacyl-sn-glycerol(14:0/20:4(5Z,8Z,11Z,14Z)) + Phosphatidylethanolamine(18:2(9Z,12Z)/16:1(9Z)) <-> 1-18:2(9Z,12Z)-2-lysophosphatidylethanolamine + Triacylglycerol (14:0/20:4(5Z,8Z,11Z,14Z)/16:1(9Z))  (cytosol)

828. Phospholipid: diacylglycerol acyltransferase (14:0/20:5(5Z,8Z,11Z,14Z,17Z)/20:4(5Z,8Z,11Z,14Z))
   1,2-Diacyl-sn-glycerol(14:0/20:5(5Z,8Z,11Z,14Z,17Z)) + Phosphatidylethanolamine(18:2(9Z,12Z)/20:4(5Z,8Z,11Z,14Z)) <-> 1-18:2(9Z,12Z)-2-lysophosphatidylethanolamine + Triacylglycerol (14:0/20:5(5Z,8Z,11Z,14Z,17Z)/20:4(5Z,8Z,11Z,14Z))  (cytosol)

829. Phospholipid: diacylglycerol acyltransferase (14:0/20:5(5Z,8Z,11Z,14Z,17Z)/22:6(4Z,7Z,10Z,13Z,16Z,19Z))
   1,2-Diacyl-sn-glycerol(14:0/20:5(5Z,8Z,11Z,14Z,17Z)) + Phosphatidylethanolamine(18:2(9Z,12Z)/22:6(4Z,7Z,10Z,13Z,16Z,19Z)) <-> 1-18:2(9Z,12Z)-2-lysophosphatidylethanolamine + Triacylglycerol (14:0/20:5(5Z,8Z,11Z,14Z,17Z)/22:6(4Z,7Z,10Z,13Z,16Z,19Z))  (cytosol)

830. Phospholipid: diacylglycerol acyltransferase (14:0/20:5(5Z,8Z,11Z,14Z,17Z)/20:5(5Z,8Z,11Z,14Z,17Z))
   1,2-Diacyl-sn-glycerol(14:0/20:5(5Z,8Z,11Z,14Z,17Z)) + Phosphatidylethanolamine(18:2(9Z,12Z)/20:5(5Z,8Z,11Z,14Z,17Z)) <-> 1-18:2(9Z,12Z)-2-lysophosphatidylethanolamine + Triacylglycerol (14:0/20:5(5Z,8Z,11Z,14Z,17Z)/20:5(5Z,8Z,11Z,14Z,17Z))  (cytosol)

831. Phospholipid: diacylglycerol acyltransferase (14:0/20:5(5Z,8Z,11Z,14Z,17Z)/18:3(6Z,9Z,12Z))
   1,2-Diacyl-sn-glycerol(14:0/20:5(5Z,8Z,11Z,14Z,17Z)) + Phosphatidylethanolamine(18:2(9Z,12Z)/18:3(6Z,9Z,12Z)) <-> 1-18:2(9Z,12Z)-2-lysophosphatidylethanolamine + Triacylglycerol (14:0/20:5(5Z,8Z,11Z,14Z,17Z)/18:3(6Z,9Z,12Z))  (cytosol)

832. Phospholipid: diacylglycerol acyltransferase (14:0/20:5(5Z,8Z,11Z,14Z,17Z)/16:1(9Z))
   1,2-Diacyl-sn-glycerol(14:0/20:5(5Z,8Z,11Z,14Z,17Z)) + Phosphatidylethanolamine(18:2(9Z,12Z)/16:1(9Z)) <-> 1-18:2(9Z,12Z)-2-lysophosphatidylethanolamine + Triacylglycerol (14:0/20:5(5Z,8Z,11Z,14Z,17Z)/16:1(9Z))  (cytosol)

833. Phospholipid: diacylglycerol acyltransferase (14:0/20:5(5Z,8Z,11Z,14Z,17Z)/18:2(9Z,12Z))
   1,2-Diacyl-sn-glycerol(14:0/20:5(5Z,8Z,11Z,14Z,17Z)) + Phosphatidylethanolamine(18:2(9Z,12Z)/18:2(9Z,12Z)) <-> 1-18:2(9Z,12Z)-2-lysophosphatidylethanolamine + Triacylglycerol (14:0/20:5(5Z,8Z,11Z,14Z,17Z)/18:2(9Z,12Z))  (cytosol)

834. Phospholipid: diacylglycerol acyltransferase (14:0/20:5(5Z,8Z,11Z,14Z,17Z)/14:0)
   1,2-Diacyl-sn-glycerol(14:0/20:5(5Z,8Z,11Z,14Z,17Z)) + Phosphatidylethanolamine(18:2(9Z,12Z)/14:0) <-> 1-18:2(9Z,12Z)-2-lysophosphatidylethanolamine + Triacylglycerol (14:0/20:5(5Z,8Z,11Z,14Z,17Z)/14:0)  (cytosol)

835. Phospholipid: diacylglycerol acyltransferase (14:0/20:5(5Z,8Z,11Z,14Z,17Z)/16:0)
   1,2-Diacyl-sn-glycerol(14:0/20:5(5Z,8Z,11Z,14Z,17Z)) + Phosphatidylethanolamine(18:2(9Z,12Z)/16:0) <-> 1-18:2(9Z,12Z)-2-lysophosphatidylethanolamine + Triacylglycerol (14:0/20:5(5Z,8Z,11Z,14Z,17Z)/16:0)  (cytosol)

836. Phospholipid: diacylglycerol acyltransferase (14:0/16:1(9Z)/16:1(9Z))
   1,2-Diacyl-sn-glycerol(14:0/16:1(9Z)) + Phosphatidylethanolamine(18:2(9Z,12Z)/16:1(9Z)) <-> 1-18:2(9Z,12Z)-2-lysophosphatidylethanolamine + Triacylglycerol (14:0/16:1(9Z)/16:1(9Z))  (cytosol)

837. Phospholipid: diacylglycerol acyltransferase (14:0/16:1(9Z)/16:0)
   1,2-Diacyl-sn-glycerol(14:0/16:1(9Z)) + Phosphatidylethanolamine(18:2(9Z,12Z)/16:0) <-> 1-18:2(9Z,12Z)-2-lysophosphatidylethanolamine + Triacylglycerol (14:0/16:1(9Z)/16:0)  (cytosol)

838. Phospholipid: diacylglycerol acyltransferase (14:0/14:0/16:1(9Z))
   1,2-Diacyl-sn-glycerol (ditetradecanoyl, n-C14:0) + Phosphatidylethanolamine(18:2(9Z,12Z)/16:1(9Z)) <-> 1-18:2(9Z,12Z)-2-lysophosphatidylethanolamine + Triacylglycerol (14:0/14:0/16:1(9Z))  (cytosol)

839. Phospholipid: diacylglycerol acyltransferase (18:1(9Z)/20:5(5Z,8Z,11Z,14Z,17Z)/22:6(4Z,7Z,10Z,13Z,16Z,19Z))
   1,2-Diacyl-sn-glycerol(18:1(9Z)/20:5(5Z,8Z,11Z,14Z,17Z)) + Phosphatidylethanolamine(18:2(9Z,12Z)/22:6(4Z,7Z,10Z,13Z,16Z,19Z)) <-> 1-18:2(9Z,12Z)-2-lysophosphatidylethanolamine + Triacylglycerol (18:1(9Z)/20:5(5Z,8Z,11Z,14Z,17Z)/22:6(4Z,7Z,10Z,13Z,16Z,19Z))  (cytosol)

840. Phospholipid: diacylglycerol acyltransferase (18:1(9Z)/20:5(5Z,8Z,11Z,14Z,17Z)/20:5(5Z,8Z,11Z,14Z,17Z))
   1,2-Diacyl-sn-glycerol(18:1(9Z)/20:5(5Z,8Z,11Z,14Z,17Z)) + Phosphatidylethanolamine(18:2(9Z,12Z)/20:5(5Z,8Z,11Z,14Z,17Z)) <-> 1-18:2(9Z,12Z)-2-lysophosphatidylethanolamine + Triacylglycerol (18:1(9Z)/20:5(5Z,8Z,11Z,14Z,17Z)/20:5(5Z,8Z,11Z,14Z,17Z))  (cytosol)

841. Phospholipid: diacylglycerol acyltransferase (18:1(9Z)/16:1(9Z)/16:1(9Z))
   1,2-Diacyl-sn-glycerol (1-(9Z)-octadecenoyl,2-(9Z)-hexadecenoyl, 18:1(9Z)/16:1(9Z)) + Phosphatidylethanolamine(18:2(9Z,12Z)/16:1(9Z)) <-> 1-18:2(9Z,12Z)-2-lysophosphatidylethanolamine + Triacylglycerol (18:1(9Z)/16:1(9Z)/16:1(9Z))  (cytosol)

842. Phospholipid: diacylglycerol acyltransferase (18:1(9Z)/16:1(9Z)/18:1(9Z))
   1,2-Diacyl-sn-glycerol (1-(9Z)-octadecenoyl,2-(9Z)-hexadecenoyl, 18:1(9Z)/16:1(9Z)) + Phosphatidylethanolamine(18:2(9Z,12Z)/18:1(9Z)) <-> 1-18:2(9Z,12Z)-2-lysophosphatidylethanolamine + Triacylglycerol (18:1(9Z)/16:1(9Z)/18:1(9Z))  (cytosol)

843. Phospholipid: diacylglycerol acyltransferase (18:1(9Z)/16:0/16:1(9Z))
   1,2-Diacyl-sn-glycerol (1-(9Z)-octadecenoyl,2-hexadecanoyl, 18:1(9Z)/16:0) + Phosphatidylethanolamine(18:2(9Z,12Z)/16:1(9Z)) <-> 1-18:2(9Z,12Z)-2-lysophosphatidylethanolamine + Triacylglycerol (18:1(9Z)/16:0/16:1(9Z))  (cytosol)

844. Phospholipid: diacylglycerol acyltransferase (18:1(9Z)/16:0/16:0)
   1,2-Diacyl-sn-glycerol (1-(9Z)-octadecenoyl,2-hexadecanoyl, 18:1(9Z)/16:0) + Phosphatidylethanolamine(18:2(9Z,12Z)/16:0) <-> 1-18:2(9Z,12Z)-2-lysophosphatidylethanolamine + Triacylglycerol (18:1(9Z)/16:0/16:0)  (cytosol)

845. Phospholipid: diacylglycerol acyltransferase (16:0/20:4(5Z,8Z,11Z,14Z)/16:0)
   1,2-Diacyl-sn-glycerol(16:0/20:4(5Z,8Z,11Z,14Z)) + Phosphatidylethanolamine(18:2(9Z,12Z)/16:0) <-> 1-18:2(9Z,12Z)-2-lysophosphatidylethanolamine + Triacylglycerol (16:0/20:4(5Z,8Z,11Z,14Z)/16:0)  (cytosol)

846. Phospholipid: diacylglycerol acyltransferase (16:0/20:5(5Z,8Z,11Z,14Z,17Z)/20:4(5Z,8Z,11Z,14Z))
   1,2-Diacyl-sn-glycerol(16:0/20:5(5Z,8Z,11Z,14Z,17Z)) + Phosphatidylethanolamine(18:2(9Z,12Z)/20:4(5Z,8Z,11Z,14Z)) <-> 1-18:2(9Z,12Z)-2-lysophosphatidylethanolamine + Triacylglycerol (16:0/20:5(5Z,8Z,11Z,14Z,17Z)/20:4(5Z,8Z,11Z,14Z))  (cytosol)

847. Phospholipid: diacylglycerol acyltransferase (16:0/20:5(5Z,8Z,11Z,14Z,17Z)/22:6(4Z,7Z,10Z,13Z,16Z,19Z))
   1,2-Diacyl-sn-glycerol(16:0/20:5(5Z,8Z,11Z,14Z,17Z)) + Phosphatidylethanolamine(18:2(9Z,12Z)/22:6(4Z,7Z,10Z,13Z,16Z,19Z)) <-> 1-18:2(9Z,12Z)-2-lysophosphatidylethanolamine + Triacylglycerol (16:0/20:5(5Z,8Z,11Z,14Z,17Z)/22:6(4Z,7Z,10Z,13Z,16Z,19Z))  (cytosol)

848. Phospholipid: diacylglycerol acyltransferase (16:0/20:5(5Z,8Z,11Z,14Z,17Z)/20:5(5Z,8Z,11Z,14Z,17Z))
   1,2-Diacyl-sn-glycerol(16:0/20:5(5Z,8Z,11Z,14Z,17Z)) + Phosphatidylethanolamine(18:2(9Z,12Z)/20:5(5Z,8Z,11Z,14Z,17Z)) <-> 1-18:2(9Z,12Z)-2-lysophosphatidylethanolamine + Triacylglycerol (16:0/20:5(5Z,8Z,11Z,14Z,17Z)/20:5(5Z,8Z,11Z,14Z,17Z))  (cytosol)

849. Phospholipid: diacylglycerol acyltransferase (16:0/20:5(5Z,8Z,11Z,14Z,17Z)/18:3(6Z,9Z,12Z))
   1,2-Diacyl-sn-glycerol(16:0/20:5(5Z,8Z,11Z,14Z,17Z)) + Phosphatidylethanolamine(18:2(9Z,12Z)/18:3(6Z,9Z,12Z)) <-> 1-18:2(9Z,12Z)-2-lysophosphatidylethanolamine + Triacylglycerol (16:0/20:5(5Z,8Z,11Z,14Z,17Z)/18:3(6Z,9Z,12Z))  (cytosol)

850. Phospholipid: diacylglycerol acyltransferase (16:0/20:5(5Z,8Z,11Z,14Z,17Z)/18:2(9Z,12Z))
   1,2-Diacyl-sn-glycerol(16:0/20:5(5Z,8Z,11Z,14Z,17Z)) + Phosphatidylethanolamine(18:2(9Z,12Z)/18:2(9Z,12Z)) <-> 1-18:2(9Z,12Z)-2-lysophosphatidylethanolamine + Triacylglycerol (16:0/20:5(5Z,8Z,11Z,14Z,17Z)/18:2(9Z,12Z))  (cytosol)

851. Phospholipid: diacylglycerol acyltransferase (16:0/20:5(5Z,8Z,11Z,14Z,17Z)/16:0)
   1,2-Diacyl-sn-glycerol(16:0/20:5(5Z,8Z,11Z,14Z,17Z)) + Phosphatidylethanolamine(18:2(9Z,12Z)/16:0) <-> 1-18:2(9Z,12Z)-2-lysophosphatidylethanolamine + Triacylglycerol (16:0/20:5(5Z,8Z,11Z,14Z,17Z)/16:0)  (cytosol)

852. Phospholipid: diacylglycerol acyltransferase (16:0/16:1(9Z)/18:3(6Z,9Z,12Z))
   1,2-Diacyl-sn-glycerol(16:0/16:1(9Z)) + Phosphatidylethanolamine(18:2(9Z,12Z)/18:3(6Z,9Z,12Z)) <-> 1-18:2(9Z,12Z)-2-lysophosphatidylethanolamine + Triacylglycerol (16:0/16:1(9Z)/18:3(6Z,9Z,12Z))  (cytosol)

853. Phospholipid: diacylglycerol acyltransferase (16:0/16:1(9Z)/16:1(9Z))
   1,2-Diacyl-sn-glycerol(16:0/16:1(9Z)) + Phosphatidylethanolamine(18:2(9Z,12Z)/16:1(9Z)) <-> 1-18:2(9Z,12Z)-2-lysophosphatidylethanolamine + Triacylglycerol (16:0/16:1(9Z)/16:1(9Z))  (cytosol)

854. Phospholipid: diacylglycerol acyltransferase (16:0/16:1(9Z)/16:0)
   1,2-Diacyl-sn-glycerol(16:0/16:1(9Z)) + Phosphatidylethanolamine(18:2(9Z,12Z)/16:0) <-> 1-18:2(9Z,12Z)-2-lysophosphatidylethanolamine + Triacylglycerol (16:0/16:1(9Z)/16:0)  (cytosol)

855. Phospholipid: diacylglycerol acyltransferase (16:0/14:0/16:0)
   1,2-Diacyl-sn-glycerol(16:0/14:0) + Phosphatidylethanolamine(18:2(9Z,12Z)/16:0) <-> 1-18:2(9Z,12Z)-2-lysophosphatidylethanolamine + Triacylglycerol (16:0/14:0/16:0)  (cytosol)

856. Phospholipid: diacylglycerol acyltransferase (16:0/16:0/18:3(6Z,9Z,12Z))
   1,2-Diacyl-sn-glycerol (dihexadecanoyl, n-C16:0) + Phosphatidylethanolamine(18:2(9Z,12Z)/18:3(6Z,9Z,12Z)) <-> 1-18:2(9Z,12Z)-2-lysophosphatidylethanolamine + Triacylglycerol (16:0/16:0/18:3(6Z,9Z,12Z))  (cytosol)

857. Phospholipid: diacylglycerol acyltransferase (16:0/16:0/16:0)
   1,2-Diacyl-sn-glycerol (dihexadecanoyl, n-C16:0) + Phosphatidylethanolamine(18:2(9Z,12Z)/16:0) <-> 1-18:2(9Z,12Z)-2-lysophosphatidylethanolamine + Triacylglycerol (16:0/16:0/16:0)  (cytosol)

858. Phospholipid: diacylglycerol acyltransferase (16:0/16:0/16:0)
   1,2-Diacyl-sn-glycerol (dihexadecanoyl, n-C16:0) + Phosphatidylethanolamine(20:5(5Z,8Z,11Z,14Z,17Z)/16:0) <-> 1-20:5(5Z,8Z,11Z,14Z,17Z)-2-lysophosphatidylethanolamine + Triacylglycerol (16:0/16:0/16:0)  (cytosol)

859. Phospholipid: diacylglycerol acyltransferase (22:6(4Z,7Z,10Z,13Z,16Z,19Z)/20:5(5Z,8Z,11Z,14Z,17Z)/20:4(5Z,8Z,11Z,14Z))
   1,2-Diacyl-sn-glycerol(22:6(4Z,7Z,10Z,13Z,16Z,19Z)/20:5(5Z,8Z,11Z,14Z,17Z)) + Phosphatidylethanolamine(20:5(5Z,8Z,11Z,14Z,17Z)/20:4(5Z,8Z,11Z,14Z)) <-> 1-20:5(5Z,8Z,11Z,14Z,17Z)-2-lysophosphatidylethanolamine + Triacylglycerol (22:6(4Z,7Z,10Z,13Z,16Z,19Z)/20:5(5Z,8Z,11Z,14Z,17Z)/20:4(5Z,8Z,11Z,14Z))  (cytosol)

860. Phospholipid: diacylglycerol acyltransferase (22:6(4Z,7Z,10Z,13Z,16Z,19Z)/20:5(5Z,8Z,11Z,14Z,17Z)/22:6(4Z,7Z,10Z,13Z,16Z,19Z))
   1,2-Diacyl-sn-glycerol(22:6(4Z,7Z,10Z,13Z,16Z,19Z)/20:5(5Z,8Z,11Z,14Z,17Z)) + Phosphatidylethanolamine(20:5(5Z,8Z,11Z,14Z,17Z)/22:6(4Z,7Z,10Z,13Z,16Z,19Z)) <-> 1-20:5(5Z,8Z,11Z,14Z,17Z)-2-lysophosphatidylethanolamine + Triacylglycerol (22:6(4Z,7Z,10Z,13Z,16Z,19Z)/20:5(5Z,8Z,11Z,14Z,17Z)/22:6(4Z,7Z,10Z,13Z,16Z,19Z))  (cytosol)

861. Phospholipid: diacylglycerol acyltransferase (20:5(5Z,8Z,11Z,14Z,17Z)/20:5(5Z,8Z,11Z,14Z,17Z)/20:4(5Z,8Z,11Z,14Z))
   1,2-Diacyl-sn-glycerol(20:5(5Z,8Z,11Z,14Z,17Z)/20:5(5Z,8Z,11Z,14Z,17Z)) + Phosphatidylethanolamine(20:5(5Z,8Z,11Z,14Z,17Z)/20:4(5Z,8Z,11Z,14Z)) <-> 1-20:5(5Z,8Z,11Z,14Z,17Z)-2-lysophosphatidylethanolamine + Triacylglycerol (20:5(5Z,8Z,11Z,14Z,17Z)/20:5(5Z,8Z,11Z,14Z,17Z)/20:4(5Z,8Z,11Z,14Z))  (cytosol)

862. Phospholipid: diacylglycerol acyltransferase (20:5(5Z,8Z,11Z,14Z,17Z)/20:5(5Z,8Z,11Z,14Z,17Z)/22:6(4Z,7Z,10Z,13Z,16Z,19Z))
   1,2-Diacyl-sn-glycerol(20:5(5Z,8Z,11Z,14Z,17Z)/20:5(5Z,8Z,11Z,14Z,17Z)) + Phosphatidylethanolamine(20:5(5Z,8Z,11Z,14Z,17Z)/22:6(4Z,7Z,10Z,13Z,16Z,19Z)) <-> 1-20:5(5Z,8Z,11Z,14Z,17Z)-2-lysophosphatidylethanolamine + Triacylglycerol (20:5(5Z,8Z,11Z,14Z,17Z)/20:5(5Z,8Z,11Z,14Z,17Z)/22:6(4Z,7Z,10Z,13Z,16Z,19Z))  (cytosol)

863. Phospholipid: diacylglycerol acyltransferase (20:5(5Z,8Z,11Z,14Z,17Z)/20:5(5Z,8Z,11Z,14Z,17Z)/20:5(5Z,8Z,11Z,14Z,17Z))
   1,2-Diacyl-sn-glycerol(20:5(5Z,8Z,11Z,14Z,17Z)/20:5(5Z,8Z,11Z,14Z,17Z)) + Phosphatidylethanolamine(20:5(5Z,8Z,11Z,14Z,17Z)/20:5(5Z,8Z,11Z,14Z,17Z)) <-> 1-20:5(5Z,8Z,11Z,14Z,17Z)-2-lysophosphatidylethanolamine + Triacylglycerol (20:5(5Z,8Z,11Z,14Z,17Z)/20:5(5Z,8Z,11Z,14Z,17Z)/20:5(5Z,8Z,11Z,14Z,17Z))  (cytosol)

864. Phospholipid: diacylglycerol acyltransferase (20:5(5Z,8Z,11Z,14Z,17Z)/20:5(5Z,8Z,11Z,14Z,17Z)/18:3(6Z,9Z,12Z))
   1,2-Diacyl-sn-glycerol(20:5(5Z,8Z,11Z,14Z,17Z)/20:5(5Z,8Z,11Z,14Z,17Z)) + Phosphatidylethanolamine(20:5(5Z,8Z,11Z,14Z,17Z)/18:3(6Z,9Z,12Z)) <-> 1-20:5(5Z,8Z,11Z,14Z,17Z)-2-lysophosphatidylethanolamine + Triacylglycerol (20:5(5Z,8Z,11Z,14Z,17Z)/20:5(5Z,8Z,11Z,14Z,17Z)/18:3(6Z,9Z,12Z))  (cytosol)

865. Phospholipid: diacylglycerol acyltransferase (20:5(5Z,8Z,11Z,14Z,17Z)/20:5(5Z,8Z,11Z,14Z,17Z)/18:2(9Z,12Z))
   1,2-Diacyl-sn-glycerol(20:5(5Z,8Z,11Z,14Z,17Z)/20:5(5Z,8Z,11Z,14Z,17Z)) + Phosphatidylethanolamine(20:5(5Z,8Z,11Z,14Z,17Z)/18:2(9Z,12Z)) <-> 1-20:5(5Z,8Z,11Z,14Z,17Z)-2-lysophosphatidylethanolamine + Triacylglycerol (20:5(5Z,8Z,11Z,14Z,17Z)/20:5(5Z,8Z,11Z,14Z,17Z)/18:2(9Z,12Z))  (cytosol)

866. Phospholipid: diacylglycerol acyltransferase (20:5(5Z,8Z,11Z,14Z,17Z)/20:5(5Z,8Z,11Z,14Z,17Z)/16:0)
   1,2-Diacyl-sn-glycerol(20:5(5Z,8Z,11Z,14Z,17Z)/20:5(5Z,8Z,11Z,14Z,17Z)) + Phosphatidylethanolamine(20:5(5Z,8Z,11Z,14Z,17Z)/16:0) <-> 1-20:5(5Z,8Z,11Z,14Z,17Z)-2-lysophosphatidylethanolamine + Triacylglycerol (20:5(5Z,8Z,11Z,14Z,17Z)/20:5(5Z,8Z,11Z,14Z,17Z)/16:0)  (cytosol)

867. Phospholipid: diacylglycerol acyltransferase (16:1(9Z)/20:4(5Z,8Z,11Z,14Z)/20:4(5Z,8Z,11Z,14Z))
   1,2-Diacyl-sn-glycerol(16:1(9Z)/20:4(5Z,8Z,11Z,14Z)) + Phosphatidylethanolamine(20:5(5Z,8Z,11Z,14Z,17Z)/20:4(5Z,8Z,11Z,14Z)) <-> 1-20:5(5Z,8Z,11Z,14Z,17Z)-2-lysophosphatidylethanolamine + Triacylglycerol (16:1(9Z)/20:4(5Z,8Z,11Z,14Z)/20:4(5Z,8Z,11Z,14Z))  (cytosol)

868. Phospholipid: diacylglycerol acyltransferase (16:1(9Z)/20:4(5Z,8Z,11Z,14Z)/16:1(9Z))
   1,2-Diacyl-sn-glycerol(16:1(9Z)/20:4(5Z,8Z,11Z,14Z)) + Phosphatidylethanolamine(20:5(5Z,8Z,11Z,14Z,17Z)/16:1(9Z)) <-> 1-20:5(5Z,8Z,11Z,14Z,17Z)-2-lysophosphatidylethanolamine + Triacylglycerol (16:1(9Z)/20:4(5Z,8Z,11Z,14Z)/16:1(9Z))  (cytosol)

869. Phospholipid: diacylglycerol acyltransferase (16:1(9Z)/20:4(5Z,8Z,11Z,14Z)/16:0)
   1,2-Diacyl-sn-glycerol(16:1(9Z)/20:4(5Z,8Z,11Z,14Z)) + Phosphatidylethanolamine(20:5(5Z,8Z,11Z,14Z,17Z)/16:0) <-> 1-20:5(5Z,8Z,11Z,14Z,17Z)-2-lysophosphatidylethanolamine + Triacylglycerol (16:1(9Z)/20:4(5Z,8Z,11Z,14Z)/16:0)  (cytosol)

870. Phospholipid: diacylglycerol acyltransferase (16:1(9Z)/20:5(5Z,8Z,11Z,14Z,17Z)/20:4(5Z,8Z,11Z,14Z))
   1,2-Diacyl-sn-glycerol(16:1(9Z)/20:5(5Z,8Z,11Z,14Z,17Z)) + Phosphatidylethanolamine(20:5(5Z,8Z,11Z,14Z,17Z)/20:4(5Z,8Z,11Z,14Z)) <-> 1-20:5(5Z,8Z,11Z,14Z,17Z)-2-lysophosphatidylethanolamine + Triacylglycerol (16:1(9Z)/20:5(5Z,8Z,11Z,14Z,17Z)/20:4(5Z,8Z,11Z,14Z))  (cytosol)

871. Phospholipid: diacylglycerol acyltransferase (16:1(9Z)/20:5(5Z,8Z,11Z,14Z,17Z)/22:6(4Z,7Z,10Z,13Z,16Z,19Z))
   1,2-Diacyl-sn-glycerol(16:1(9Z)/20:5(5Z,8Z,11Z,14Z,17Z)) + Phosphatidylethanolamine(20:5(5Z,8Z,11Z,14Z,17Z)/22:6(4Z,7Z,10Z,13Z,16Z,19Z)) <-> 1-20:5(5Z,8Z,11Z,14Z,17Z)-2-lysophosphatidylethanolamine + Triacylglycerol (16:1(9Z)/20:5(5Z,8Z,11Z,14Z,17Z)/22:6(4Z,7Z,10Z,13Z,16Z,19Z))  (cytosol)

872. Phospholipid: diacylglycerol acyltransferase (16:1(9Z)/20:5(5Z,8Z,11Z,14Z,17Z)/20:5(5Z,8Z,11Z,14Z,17Z))
   1,2-Diacyl-sn-glycerol(16:1(9Z)/20:5(5Z,8Z,11Z,14Z,17Z)) + Phosphatidylethanolamine(20:5(5Z,8Z,11Z,14Z,17Z)/20:5(5Z,8Z,11Z,14Z,17Z)) <-> 1-20:5(5Z,8Z,11Z,14Z,17Z)-2-lysophosphatidylethanolamine + Triacylglycerol (16:1(9Z)/20:5(5Z,8Z,11Z,14Z,17Z)/20:5(5Z,8Z,11Z,14Z,17Z))  (cytosol)

873. Phospholipid: diacylglycerol acyltransferase (16:1(9Z)/20:5(5Z,8Z,11Z,14Z,17Z)/18:3(6Z,9Z,12Z))
   1,2-Diacyl-sn-glycerol(16:1(9Z)/20:5(5Z,8Z,11Z,14Z,17Z)) + Phosphatidylethanolamine(20:5(5Z,8Z,11Z,14Z,17Z)/18:3(6Z,9Z,12Z)) <-> 1-20:5(5Z,8Z,11Z,14Z,17Z)-2-lysophosphatidylethanolamine + Triacylglycerol (16:1(9Z)/20:5(5Z,8Z,11Z,14Z,17Z)/18:3(6Z,9Z,12Z))  (cytosol)

874. Phospholipid: diacylglycerol acyltransferase (16:1(9Z)/20:5(5Z,8Z,11Z,14Z,17Z)/16:1(9Z))
   1,2-Diacyl-sn-glycerol(16:1(9Z)/20:5(5Z,8Z,11Z,14Z,17Z)) + Phosphatidylethanolamine(20:5(5Z,8Z,11Z,14Z,17Z)/16:1(9Z)) <-> 1-20:5(5Z,8Z,11Z,14Z,17Z)-2-lysophosphatidylethanolamine + Triacylglycerol (16:1(9Z)/20:5(5Z,8Z,11Z,14Z,17Z)/16:1(9Z))  (cytosol)

875. Phospholipid: diacylglycerol acyltransferase (16:1(9Z)/20:5(5Z,8Z,11Z,14Z,17Z)/18:2(9Z,12Z))
   1,2-Diacyl-sn-glycerol(16:1(9Z)/20:5(5Z,8Z,11Z,14Z,17Z)) + Phosphatidylethanolamine(20:5(5Z,8Z,11Z,14Z,17Z)/18:2(9Z,12Z)) <-> 1-20:5(5Z,8Z,11Z,14Z,17Z)-2-lysophosphatidylethanolamine + Triacylglycerol (16:1(9Z)/20:5(5Z,8Z,11Z,14Z,17Z)/18:2(9Z,12Z))  (cytosol)

876. Phospholipid: diacylglycerol acyltransferase (16:1(9Z)/20:5(5Z,8Z,11Z,14Z,17Z)/18:1(9Z))
   1,2-Diacyl-sn-glycerol(16:1(9Z)/20:5(5Z,8Z,11Z,14Z,17Z)) + Phosphatidylethanolamine(20:5(5Z,8Z,11Z,14Z,17Z)/18:1(9Z)) <-> 1-20:5(5Z,8Z,11Z,14Z,17Z)-2-lysophosphatidylethanolamine + Triacylglycerol (16:1(9Z)/20:5(5Z,8Z,11Z,14Z,17Z)/18:1(9Z))  (cytosol)

877. Phospholipid: diacylglycerol acyltransferase (16:1(9Z)/20:5(5Z,8Z,11Z,14Z,17Z)/16:0)
   1,2-Diacyl-sn-glycerol(16:1(9Z)/20:5(5Z,8Z,11Z,14Z,17Z)) + Phosphatidylethanolamine(20:5(5Z,8Z,11Z,14Z,17Z)/16:0) <-> 1-20:5(5Z,8Z,11Z,14Z,17Z)-2-lysophosphatidylethanolamine + Triacylglycerol (16:1(9Z)/20:5(5Z,8Z,11Z,14Z,17Z)/16:0)  (cytosol)

878. Phospholipid: diacylglycerol acyltransferase (16:1(9Z)/16:1(9Z)/18:3(6Z,9Z,12Z))
   1,2-Diacyl-sn-glycerol (dihexadec-9-enoyl, n-C16:1) + Phosphatidylethanolamine(20:5(5Z,8Z,11Z,14Z,17Z)/18:3(6Z,9Z,12Z)) <-> 1-20:5(5Z,8Z,11Z,14Z,17Z)-2-lysophosphatidylethanolamine + Triacylglycerol (16:1(9Z)/16:1(9Z)/18:3(6Z,9Z,12Z))  (cytosol)

879. Phospholipid: diacylglycerol acyltransferase (16:1(9Z)/16:1(9Z)/16:1(9Z))
   1,2-Diacyl-sn-glycerol (dihexadec-9-enoyl, n-C16:1) + Phosphatidylethanolamine(20:5(5Z,8Z,11Z,14Z,17Z)/16:1(9Z)) <-> 1-20:5(5Z,8Z,11Z,14Z,17Z)-2-lysophosphatidylethanolamine + Triacylglycerol (16:1(9Z)/16:1(9Z)/16:1(9Z))  (cytosol)

880. Phospholipid: diacylglycerol acyltransferase (16:1(9Z)/16:1(9Z)/18:2(9Z,12Z))
   1,2-Diacyl-sn-glycerol (dihexadec-9-enoyl, n-C16:1) + Phosphatidylethanolamine(20:5(5Z,8Z,11Z,14Z,17Z)/18:2(9Z,12Z)) <-> 1-20:5(5Z,8Z,11Z,14Z,17Z)-2-lysophosphatidylethanolamine + Triacylglycerol (16:1(9Z)/16:1(9Z)/18:2(9Z,12Z))  (cytosol)

881. Phospholipid: diacylglycerol acyltransferase (16:1(9Z)/14:0/18:3(6Z,9Z,12Z))
   1,2-Diacyl-sn-glycerol(16:1(9Z)/14:0) + Phosphatidylethanolamine(20:5(5Z,8Z,11Z,14Z,17Z)/18:3(6Z,9Z,12Z)) <-> 1-20:5(5Z,8Z,11Z,14Z,17Z)-2-lysophosphatidylethanolamine + Triacylglycerol (16:1(9Z)/14:0/18:3(6Z,9Z,12Z))  (cytosol)

882. Phospholipid: diacylglycerol acyltransferase (16:1(9Z)/14:0/16:1(9Z))
   1,2-Diacyl-sn-glycerol(16:1(9Z)/14:0) + Phosphatidylethanolamine(20:5(5Z,8Z,11Z,14Z,17Z)/16:1(9Z)) <-> 1-20:5(5Z,8Z,11Z,14Z,17Z)-2-lysophosphatidylethanolamine + Triacylglycerol (16:1(9Z)/14:0/16:1(9Z))  (cytosol)

883. Phospholipid: diacylglycerol acyltransferase (16:1(9Z)/14:0/18:2(9Z,12Z))
   1,2-Diacyl-sn-glycerol(16:1(9Z)/14:0) + Phosphatidylethanolamine(20:5(5Z,8Z,11Z,14Z,17Z)/18:2(9Z,12Z)) <-> 1-20:5(5Z,8Z,11Z,14Z,17Z)-2-lysophosphatidylethanolamine + Triacylglycerol (16:1(9Z)/14:0/18:2(9Z,12Z))  (cytosol)

884. Phospholipid: diacylglycerol acyltransferase (16:1(9Z)/14:0/16:0)
   1,2-Diacyl-sn-glycerol(16:1(9Z)/14:0) + Phosphatidylethanolamine(20:5(5Z,8Z,11Z,14Z,17Z)/16:0) <-> 1-20:5(5Z,8Z,11Z,14Z,17Z)-2-lysophosphatidylethanolamine + Triacylglycerol (16:1(9Z)/14:0/16:0)  (cytosol)

885. Phospholipid: diacylglycerol acyltransferase (16:1(9Z)/16:0/20:5(5Z,8Z,11Z,14Z,17Z))
   1,2-Diacyl-sn-glycerol(16:1(9Z)/16:0) + Phosphatidylethanolamine(20:5(5Z,8Z,11Z,14Z,17Z)/20:5(5Z,8Z,11Z,14Z,17Z)) <-> 1-20:5(5Z,8Z,11Z,14Z,17Z)-2-lysophosphatidylethanolamine + Triacylglycerol (16:1(9Z)/16:0/20:5(5Z,8Z,11Z,14Z,17Z))  (cytosol)

886. Phospholipid: diacylglycerol acyltransferase (16:1(9Z)/16:0/18:2(9Z,12Z))
   1,2-Diacyl-sn-glycerol(16:1(9Z)/16:0) + Phosphatidylethanolamine(20:5(5Z,8Z,11Z,14Z,17Z)/18:2(9Z,12Z)) <-> 1-20:5(5Z,8Z,11Z,14Z,17Z)-2-lysophosphatidylethanolamine + Triacylglycerol (16:1(9Z)/16:0/18:2(9Z,12Z))  (cytosol)

887. Phospholipid: diacylglycerol acyltransferase (16:1(9Z)/16:0/16:0)
   1,2-Diacyl-sn-glycerol(16:1(9Z)/16:0) + Phosphatidylethanolamine(20:5(5Z,8Z,11Z,14Z,17Z)/16:0) <-> 1-20:5(5Z,8Z,11Z,14Z,17Z)-2-lysophosphatidylethanolamine + Triacylglycerol (16:1(9Z)/16:0/16:0)  (cytosol)

888. Phospholipid: diacylglycerol acyltransferase (18:2(9Z,12Z)/20:5(5Z,8Z,11Z,14Z,17Z)/20:4(5Z,8Z,11Z,14Z))
   1,2-Diacyl-sn-glycerol(18:2(9Z,12Z)/20:5(5Z,8Z,11Z,14Z,17Z)) + Phosphatidylethanolamine(20:5(5Z,8Z,11Z,14Z,17Z)/20:4(5Z,8Z,11Z,14Z)) <-> 1-20:5(5Z,8Z,11Z,14Z,17Z)-2-lysophosphatidylethanolamine + Triacylglycerol (18:2(9Z,12Z)/20:5(5Z,8Z,11Z,14Z,17Z)/20:4(5Z,8Z,11Z,14Z))  (cytosol)

889. Phospholipid: diacylglycerol acyltransferase (18:2(9Z,12Z)/20:5(5Z,8Z,11Z,14Z,17Z)/18:3(6Z,9Z,12Z))
   1,2-Diacyl-sn-glycerol(18:2(9Z,12Z)/20:5(5Z,8Z,11Z,14Z,17Z)) + Phosphatidylethanolamine(20:5(5Z,8Z,11Z,14Z,17Z)/18:3(6Z,9Z,12Z)) <-> 1-20:5(5Z,8Z,11Z,14Z,17Z)-2-lysophosphatidylethanolamine + Triacylglycerol (18:2(9Z,12Z)/20:5(5Z,8Z,11Z,14Z,17Z)/18:3(6Z,9Z,12Z))  (cytosol)

890. Phospholipid: diacylglycerol acyltransferase (18:2(9Z,12Z)/20:5(5Z,8Z,11Z,14Z,17Z)/18:2(9Z,12Z))
   1,2-Diacyl-sn-glycerol(18:2(9Z,12Z)/20:5(5Z,8Z,11Z,14Z,17Z)) + Phosphatidylethanolamine(20:5(5Z,8Z,11Z,14Z,17Z)/18:2(9Z,12Z)) <-> 1-20:5(5Z,8Z,11Z,14Z,17Z)-2-lysophosphatidylethanolamine + Triacylglycerol (18:2(9Z,12Z)/20:5(5Z,8Z,11Z,14Z,17Z)/18:2(9Z,12Z))  (cytosol)

891. Phospholipid: diacylglycerol acyltransferase (18:2(9Z,12Z)/16:0/16:1(9Z))
   1,2-Diacyl-sn-glycerol(18:2(9Z,12Z)/16:0) + Phosphatidylethanolamine(20:5(5Z,8Z,11Z,14Z,17Z)/16:1(9Z)) <-> 1-20:5(5Z,8Z,11Z,14Z,17Z)-2-lysophosphatidylethanolamine + Triacylglycerol (18:2(9Z,12Z)/16:0/16:1(9Z))  (cytosol)

892. Phospholipid: diacylglycerol acyltransferase (14:0/20:4(5Z,8Z,11Z,14Z)/16:1(9Z))
   1,2-Diacyl-sn-glycerol(14:0/20:4(5Z,8Z,11Z,14Z)) + Phosphatidylethanolamine(20:5(5Z,8Z,11Z,14Z,17Z)/16:1(9Z)) <-> 1-20:5(5Z,8Z,11Z,14Z,17Z)-2-lysophosphatidylethanolamine + Triacylglycerol (14:0/20:4(5Z,8Z,11Z,14Z)/16:1(9Z))  (cytosol)

893. Phospholipid: diacylglycerol acyltransferase (14:0/20:5(5Z,8Z,11Z,14Z,17Z)/20:4(5Z,8Z,11Z,14Z))
   1,2-Diacyl-sn-glycerol(14:0/20:5(5Z,8Z,11Z,14Z,17Z)) + Phosphatidylethanolamine(20:5(5Z,8Z,11Z,14Z,17Z)/20:4(5Z,8Z,11Z,14Z)) <-> 1-20:5(5Z,8Z,11Z,14Z,17Z)-2-lysophosphatidylethanolamine + Triacylglycerol (14:0/20:5(5Z,8Z,11Z,14Z,17Z)/20:4(5Z,8Z,11Z,14Z))  (cytosol)

894. Phospholipid: diacylglycerol acyltransferase (14:0/20:5(5Z,8Z,11Z,14Z,17Z)/22:6(4Z,7Z,10Z,13Z,16Z,19Z))
   1,2-Diacyl-sn-glycerol(14:0/20:5(5Z,8Z,11Z,14Z,17Z)) + Phosphatidylethanolamine(20:5(5Z,8Z,11Z,14Z,17Z)/22:6(4Z,7Z,10Z,13Z,16Z,19Z)) <-> 1-20:5(5Z,8Z,11Z,14Z,17Z)-2-lysophosphatidylethanolamine + Triacylglycerol (14:0/20:5(5Z,8Z,11Z,14Z,17Z)/22:6(4Z,7Z,10Z,13Z,16Z,19Z))  (cytosol)

895. Phospholipid: diacylglycerol acyltransferase (14:0/20:5(5Z,8Z,11Z,14Z,17Z)/20:5(5Z,8Z,11Z,14Z,17Z))
   1,2-Diacyl-sn-glycerol(14:0/20:5(5Z,8Z,11Z,14Z,17Z)) + Phosphatidylethanolamine(20:5(5Z,8Z,11Z,14Z,17Z)/20:5(5Z,8Z,11Z,14Z,17Z)) <-> 1-20:5(5Z,8Z,11Z,14Z,17Z)-2-lysophosphatidylethanolamine + Triacylglycerol (14:0/20:5(5Z,8Z,11Z,14Z,17Z)/20:5(5Z,8Z,11Z,14Z,17Z))  (cytosol)

896. Phospholipid: diacylglycerol acyltransferase (14:0/20:5(5Z,8Z,11Z,14Z,17Z)/18:3(6Z,9Z,12Z))
   1,2-Diacyl-sn-glycerol(14:0/20:5(5Z,8Z,11Z,14Z,17Z)) + Phosphatidylethanolamine(20:5(5Z,8Z,11Z,14Z,17Z)/18:3(6Z,9Z,12Z)) <-> 1-20:5(5Z,8Z,11Z,14Z,17Z)-2-lysophosphatidylethanolamine + Triacylglycerol (14:0/20:5(5Z,8Z,11Z,14Z,17Z)/18:3(6Z,9Z,12Z))  (cytosol)

897. Phospholipid: diacylglycerol acyltransferase (14:0/20:5(5Z,8Z,11Z,14Z,17Z)/16:1(9Z))
   1,2-Diacyl-sn-glycerol(14:0/20:5(5Z,8Z,11Z,14Z,17Z)) + Phosphatidylethanolamine(20:5(5Z,8Z,11Z,14Z,17Z)/16:1(9Z)) <-> 1-20:5(5Z,8Z,11Z,14Z,17Z)-2-lysophosphatidylethanolamine + Triacylglycerol (14:0/20:5(5Z,8Z,11Z,14Z,17Z)/16:1(9Z))  (cytosol)

898. Phospholipid: diacylglycerol acyltransferase (14:0/20:5(5Z,8Z,11Z,14Z,17Z)/18:2(9Z,12Z))
   1,2-Diacyl-sn-glycerol(14:0/20:5(5Z,8Z,11Z,14Z,17Z)) + Phosphatidylethanolamine(20:5(5Z,8Z,11Z,14Z,17Z)/18:2(9Z,12Z)) <-> 1-20:5(5Z,8Z,11Z,14Z,17Z)-2-lysophosphatidylethanolamine + Triacylglycerol (14:0/20:5(5Z,8Z,11Z,14Z,17Z)/18:2(9Z,12Z))  (cytosol)

Subsystem: Triacylglycerol biosynthesis